361854.0 (lanl/friendlyNets): Valine, leucine and isoleucine degradation
Organism: Bifidobacterium parmae
5 reactions and 3 genes.
The model file names no subsystems; reactions are grouped by the subsystem or pathway that their identifiers have in BiGG, VMH, KEGG or MetaCyc, so a group may be only a fragment of its pathway.

1. Propanoyl-CoA:carbon-dioxide ligase (ADP-forming), EC 6.4.1.3
   Propionyl-CoA + ATP + H2CO3 => D-methylmalonyl-CoA + ADP + Phosphate + H+  (cytosol)
   Genes: WP_101621445.1

2. (2S,3S)-3-hydroxy-2-methylbutanoyl-CoA:NAD+ oxidoreductase, EC 1.1.1.178, 1.1.1.35
   2-methyl-3-hydroxy-butyryl-CoA + NAD <=> 2-Methylacetoacetyl-CoA + NADH + H+  (cytosol)
   Genes: WP_101622942.1

3. L-Isoleucine:2-oxoglutarate aminotransferase, EC 2.6.1.42
   L-Isoleucine + 2-Oxoglutarate <=> 3MOP + L-Glutamate  (cytosol)
   Genes: WP_034526152.1

4. L-Valine:2-oxoglutarate aminotransferase, EC 2.6.1.42, 2.6.1.6
   2-Oxoglutarate + L-Valine <=> L-Glutamate + 3-Methyl-2-oxobutanoate  (cytosol)
   Genes: WP_034526152.1

5. L-Leucine:2-oxoglutarate aminotransferase, EC 2.6.1.42, 2.6.1.6, 2.6.1.67
   2-Oxoglutarate + L-Leucine <=> 4MOP + L-Glutamate  (cytosol)
   Genes: WP_034526152.1

Genes: WP_101621445.1, WP_101622942.1, WP_034526152.1